One subsystem of output_orthofinder_from_UTI89 (PaulineGHG/aucomana), a genome-scale metabolic model of an organism or community that the file does not name: 6 reactions and 6 genes.

1. 3,4-dihydroxy-2-butanone 4-phosphate synthase
   D-ribulose 5-phosphate => H+ + formate + 1-deoxy-L-glycero-tetrulose 4-phosphate  (cytosol)
   Genes: ECIAI1_3189

2. 3,4-dihydroxy-2-butanone 4-phosphate synthase
   3 H2O + GTP => 2 H+ + diphosphate + 2,5-diamino-6-(5-phospho-D-ribosylamino)pyrimidin-4(3H)-one + formate  (cytosol)
   Genes: (ECIAI1_3189) or (ECIAI1_1300)

3. diaminohydroxyphosphoribosylaminopyrimidine deaminase; 5-amino-6-(5-phosphoribosylamino)uracil reductase
   H+ + H2O + 2,5-diamino-6-(5-phospho-D-ribosylamino)pyrimidin-4(3H)-one => 5-amino-6-(5-phospho-D-ribosylamino)uracil + ammonium  (cytosol)
   Genes: ECIAI1_0414

4. diaminohydroxyphosphoribosylaminopyrimidine deaminase; 5-amino-6-(5-phosphoribosylamino)uracil reductase
   5-amino-6-(5-phospho-D-ribosylamino)uracil + NADPH + H+ => 5-amino-6-(5-phospho-D-ribitylamino)uracil + NADP+  (cytosol)
   Genes: ECIAI1_0414

5. riboflavin synthase alpha chain
   H+ + 2 6,7-dimethyl-8-(1-D-ribityl)lumazine => 5-amino-6-(D-ribitylamino)uracil + riboflavin  (cytosol)
   Genes: (ECIAI1_0415) or (ECIAI1_1714)

6. riboflavin biosynthesis protein RibF; riboflavin kinase (flavokinase)
   riboflavin + ATP => FMN + ADP + H+  (cytosol)
   Genes: ECIAI1_0026

Genes: ECIAI1_3189, ECIAI1_1300, ECIAI1_0415, ECIAI1_1714, ECIAI1_0026, ECIAI1_0414

Subsystem: flavin biosynthesis I (bacteria and plants)